One subsystem of output_orthofinder_from_HS (PaulineGHG/aucomana), a genome-scale metabolic model of an organism or community that the file does not name: 3 reactions and 5 genes.

1. N-acetylglucosamine-6-phosphate deacetylase
   H2O + N-acetyl-D-galactosamine 6-phosphate → D-galactosamine 6-phosphate + acetate  (cytosol)
   Genes: (EC042_0705) or (EC042_3428)

2. putative tagatose-6-phosphate kinase
   D-tagatofuranose 6-phosphate + ATP → H+ + D-tagatofuranose 1,6-bisphosphate + ADP  (cytosol)
   Genes: EC042_2327

3. D-tagatose-bisphosphate aldolase, class II, non-catalytic subunit
   D-tagatofuranose 1,6-bisphosphate → glycerone phosphate + D-glyceraldehyde 3-phosphate  (cytosol)
   Genes: (EC042_3423) or (EC042_3431)

Genes: EC042_0705, EC042_3428, EC042_3423, EC042_3431, EC042_2327

Subsystem: D-galactosamine and N-acetyl-D-galactosamine degradation